Pathway: Microbial metabolism in diverse environments - Waddlia chondrophila
KEGG pathway wch01120
Organism: Waddlia chondrophila (Prokaryotes > Bacteria > Chlamydiota > Waddlia)
Projected from a reference pathway through KEGG orthologs, so not all of it need apply to this organism.
Class: Pathway map

Pentose phosphate pathway (Pentose phosphate cycle) (module M00004, complete in this genome)
1) beta-D-Glucose 6-phosphate <=> D-Glucono-1,5-lactone 6-phosphate. beta-D-Glucose 6-phosphate + NADP+ <=> D-Glucono-1,5-lactone 6-phosphate + NADPH + H+ (R02736, EC 1.1.1.363, 1.1.1.49). Catalysed by glucose-6-phosphate 1-dehydrogenase: zwf (wcw_1132). Alternatively: beta-D-Glucose 6-phosphate + NAD+ <=> D-Glucono-1,5-lactone 6-phosphate + NADH + H+ (R10907, EC 1.1.1.363). Catalysed by glucose-6-phosphate 1-dehydrogenase: zwf.
2) D-Glucono-1,5-lactone 6-phosphate <=> 6-Phospho-D-gluconate. D-Glucono-1,5-lactone 6-phosphate + H2O <=> 6-Phospho-D-gluconate (R02035, EC 3.1.1.31). Catalysed by 6-phosphogluconolactonase: pgl (wcw_1134).
3) 6-Phospho-D-gluconate <=> D-Ribulose 5-phosphate. 6-Phospho-D-gluconate + NADP+ <=> D-Ribulose 5-phosphate + CO2 + NADPH + H+ (R01528, EC 1.1.1.44). Catalysed by 6-phosphogluconate dehydrogenase: gnd (wcw_0356). Alternatively: 6-Phospho-D-gluconate + NAD+ <=> D-Ribulose 5-phosphate + CO2 + NADH + H+ (R10221, EC 1.1.1.343). Catalysed by 6-phosphogluconate dehydrogenase: gnd.
4) D-Ribulose 5-phosphate <=> D-Xylulose 5-phosphate (R01529, EC 5.1.3.1). Catalysed by ribulose-phosphate 3-epimerase: rpe (wcw_0866).
5) From the product of step 3: D-Ribulose 5-phosphate <=> D-Ribose 5-phosphate. D-Ribose 5-phosphate <=> D-Ribulose 5-phosphate (R01056, EC 5.3.1.6). Catalysed by ribose 5-phosphate isomerase A: rpiA (wcw_1337).
6) D-Ribose 5-phosphate + D-Xylulose 5-phosphate <=> Sedoheptulose 7-phosphate + D-Glyceraldehyde 3-phosphate. Sedoheptulose 7-phosphate + D-Glyceraldehyde 3-phosphate <=> D-Ribose 5-phosphate + D-Xylulose 5-phosphate (R01641, EC 2.2.1.1). Catalysed by transketolase: tkt (wcw_0239).
7) Sedoheptulose 7-phosphate + D-Glyceraldehyde 3-phosphate <=> D-Erythrose 4-phosphate + D-Fructose 6-phosphate (R08575, EC 2.2.1.2). Catalysed by transaldolase: tal (wcw_0596).
8) D-Erythrose 4-phosphate + D-Xylulose 5-phosphate <=> D-Fructose 6-phosphate + D-Glyceraldehyde 3-phosphate. D-Fructose 6-phosphate + D-Glyceraldehyde 3-phosphate <=> D-Erythrose 4-phosphate + D-Xylulose 5-phosphate (R01067, EC 2.2.1.1). Catalysed by transketolase: tkt.
9) D-Fructose 6-phosphate <=> alpha-D-Glucose 6-phosphate. alpha-D-Glucose 6-phosphate <=> D-Fructose 6-phosphate (R13199, EC 5.3.1.9). Catalysed by glucose-6-phosphate isomerase: pgi (wcw_0726).
10) alpha-D-Glucose 6-phosphate <=> beta-D-Glucose 6-phosphate (R02739, EC 5.3.1.9). Catalysed by glucose-6-phosphate isomerase: pgi.

Methylcitrate cycle (module M00982, complete in this genome)
1) Oxaloacetate + Propanoyl-CoA <=> 2-Methylcitrate. 2-Methylcitrate + CoA <=> Propanoyl-CoA + Oxaloacetate + H2O (R00931, EC 2.3.3.5). Catalysed by 2-methylcitrate synthase: prpC (wcw_1475).
2) 2-Methylcitrate <=> 2-Methyl-trans-aconitate. Reaction R11263. No gene is listed for this step.
3) 2-Methyl-trans-aconitate <=> (Z)-But-2-ene-1,2,3-tricarboxylate. Reaction R11264. No gene is listed for this step.
  Alternative to steps 2-3: 2-Methylcitrate <=> (Z)-But-2-ene-1,2,3-tricarboxylate. 2-Methylcitrate <=> (Z)-But-2-ene-1,2,3-tricarboxylate + H2O (R04424, EC 4.2.1.79). Catalysed by 2-methylcitrate dehydratase: prpD (wcw_1476).
4) (Z)-But-2-ene-1,2,3-tricarboxylate <=> (2S,3R)-3-Hydroxybutane-1,2,3-tricarboxylate. (2S,3R)-3-Hydroxybutane-1,2,3-tricarboxylate <=> (Z)-But-2-ene-1,2,3-tricarboxylate + H2O (R04425, EC 4.2.1.99). Catalysed by aconitate hydratase A / 2-methylisocitrate dehydratase: acn (wcw_0892).
5) (2S,3R)-3-Hydroxybutane-1,2,3-tricarboxylate <=> Succinate. (2S,3R)-3-Hydroxybutane-1,2,3-tricarboxylate <=> Pyruvate + Succinate (R00409, EC 4.1.3.30). Catalysed by isocitrate/methylisocitrate lyase: aceA (wcw_0719); methylisocitrate lyase: prpB (wcw_1474).
6) Succinate <=> Fumarate. Quinone + Succinate <=> Hydroquinone + Fumarate (R02164, EC 1.3.5.1). Catalysed by succinate dehydrogenase flavoprotein subunit: sdhA (wcw_1783); succinate dehydrogenase iron-sulfur subunit: sdhB (wcw_1782); succinate dehydrogenase cytochrome b subunit: sdhC (wcw_1784).
7) Fumarate <=> (S)-Malate. (S)-Malate <=> Fumarate + H2O (R01082, EC 4.2.1.2). Catalysed by fumarate hydratase, class II: fumC (wcw_0610).
8) (S)-Malate <=> Oxaloacetate. (S)-Malate + NAD+ <=> Oxaloacetate + NADH + H+ (R00342, EC 1.1.1.37). Catalysed by malate dehydrogenase: mdh (wcw_1241).

Reductive pentose phosphate cycle (Calvin cycle) (module M00165, partly present)
1) CO2 + D-Ribulose 1,5-bisphosphate <=> 3-Phospho-D-glycerate. Reaction R00024. No gene is listed for this step.
2) 3-Phospho-D-glycerate <=> 3-Phospho-D-glyceroyl phosphate. ATP + 3-Phospho-D-glycerate <=> ADP + 3-Phospho-D-glyceroyl phosphate (R01512, EC 2.7.2.3). Catalysed by phosphoglycerate kinase: pgk (wcw_1700).
3) 3-Phospho-D-glyceroyl phosphate <=> D-Glyceraldehyde 3-phosphate. D-Glyceraldehyde 3-phosphate + Orthophosphate + NAD+ <=> 3-Phospho-D-glyceroyl phosphate + NADH + H+ (R01061, EC 1.2.1.12). Catalysed by glyceraldehyde 3-phosphate dehydrogenase (phosphorylating): gapA (wcw_1479).
4) D-Glyceraldehyde 3-phosphate <=> Glycerone phosphate (R01015, EC 5.3.1.1). Catalysed by triosephosphate isomerase (TIM): tpiA (wcw_1155).
5) D-Glyceraldehyde 3-phosphate + Glycerone phosphate <=> D-Fructose 1,6-bisphosphate. D-Fructose 1,6-bisphosphate <=> Glycerone phosphate + D-Glyceraldehyde 3-phosphate (R01068, EC 4.1.2.13). Catalysed by fructose-bisphosphate aldolase, class I: fbaB (wcw_0650).
6) D-Fructose 1,6-bisphosphate <=> D-Fructose 6-phosphate. Reaction R00762. No gene is listed for this step.
7) D-Fructose 6-phosphate + D-Glyceraldehyde 3-phosphate <=> D-Erythrose 4-phosphate + D-Xylulose 5-phosphate. Reaction R01067 (tkt), as in step 8 of module M00004.
8) D-Erythrose 4-phosphate + Glycerone phosphate <=> Sedoheptulose 1,7-bisphosphate. Sedoheptulose 1,7-bisphosphate <=> Glycerone phosphate + D-Erythrose 4-phosphate (R01829, EC 4.1.2.13). Catalysed by fructose-bisphosphate aldolase, class I: fbaB.
9) From the product of step 7: D-Erythrose 4-phosphate + D-Fructose 6-phosphate <=> Sedoheptulose 7-phosphate + D-Glyceraldehyde 3-phosphate. Reaction R08575 (tal), as in step 7 of module M00004.
10) From the product of step 8: Sedoheptulose 1,7-bisphosphate <=> Sedoheptulose 7-phosphate. Reaction R01845. No gene is listed for this step.
11) Sedoheptulose 7-phosphate + D-Glyceraldehyde 3-phosphate <=> D-Ribose 5-phosphate + D-Xylulose 5-phosphate. Reaction R01641 (tkt), as in step 6 of module M00004.
12) D-Ribose 5-phosphate <=> D-Ribulose 5-phosphate. Reaction R01056 (rpiA), as in step 5 of module M00004.
13) From the product of step 11: D-Xylulose 5-phosphate <=> D-Ribulose 5-phosphate. Reaction R01529 (rpe), as in step 4 of module M00004.
14) D-Ribulose 5-phosphate <=> D-Ribulose 1,5-bisphosphate. Reaction R01523. No gene is listed for this step.

Further reactions
  Acetyl-CoA <=> Malonyl-CoA. ATP + Acetyl-CoA + HCO3- <=> ADP + Orthophosphate + Malonyl-CoA (R00742, EC 6.4.1.2). Catalysed by acetyl-CoA carboxylase, biotin carboxylase subunit: accC (wcw_0869); acetyl-CoA carboxylase carboxyl transferase subunit alpha: accA (wcw_1331); acetyl-CoA carboxylase carboxyl transferase subunit beta: accD (wcw_0248); acetyl-CoA carboxylase biotin carboxyl carrier protein: accB (wcw_0868).
  3-Hydroxypropionyl-CoA <=> Propenoyl-CoA. 3-Hydroxypropionyl-CoA <=> Propenoyl-CoA + H2O (R03045, EC 4.2.1.17). Catalysed by 3-hydroxyacyl-CoA dehydrogenase / enoyl-CoA hydratase / 3-hydroxybutyryl-CoA epimerase: fadB (wcw_1274).
  Crotonoyl-CoA <=> (S)-3-Hydroxybutanoyl-CoA. (S)-3-Hydroxybutanoyl-CoA <=> Crotonoyl-CoA + H2O (R03026, EC 4.2.1.17). Catalysed by 3-hydroxyacyl-CoA dehydrogenase / enoyl-CoA hydratase / 3-hydroxybutyryl-CoA epimerase: fadB.
  (S)-3-Hydroxybutanoyl-CoA <=> Acetoacetyl-CoA. (S)-3-Hydroxybutanoyl-CoA + NAD+ <=> Acetoacetyl-CoA + NADH + H+ (R01975, EC 1.1.1.35). Catalysed by 3-hydroxyacyl-CoA dehydrogenase / enoyl-CoA hydratase / 3-hydroxybutyryl-CoA epimerase: fadB.
  Acetoacetyl-CoA <=> Acetyl-CoA. 2 Acetyl-CoA <=> CoA + Acetoacetyl-CoA (R00238, EC 2.3.1.16, 2.3.1.9). Catalysed by acetyl-CoA C-acetyltransferase: wcw_1471; acetyl-CoA acyltransferase: fadA (wcw_1275).
  Succinate <=> Succinyl-CoA. ATP + Succinate + CoA <=> ADP + Orthophosphate + Succinyl-CoA (R00405, EC 6.2.1.5). Catalysed by succinyl-CoA synthetase alpha subunit: sucD (wcw_0425); succinyl-CoA synthetase beta subunit: sucC (wcw_0424).
  2-Oxoglutarate <=> Isocitrate. Isocitrate + NADP+ <=> 2-Oxoglutarate + CO2 + NADPH + H+ (R00267, EC 1.1.1.42). Catalysed by isocitrate dehydrogenase: icd (wcw_1730).
  Isocitrate <=> cis-Aconitate. Isocitrate <=> cis-Aconitate + H2O (R01900, EC 4.2.1.3). Catalysed by aconitate hydratase: acn.
  cis-Aconitate <=> Citrate. Citrate <=> cis-Aconitate + H2O (R01325, EC 4.2.1.3). Catalysed by aconitate hydratase: acn.
  Oxaloacetate + Acetyl-CoA <=> Citrate. Citrate + CoA <=> Acetyl-CoA + H2O + Oxaloacetate (R00351, EC 2.3.3.1, 2.3.3.5). Catalysed by citrate synthase: gltA (wcw_1240); 2-methylcitrate synthase: prpC.
  Isocitrate <=> Oxalosuccinate. Isocitrate + NADP+ <=> Oxalosuccinate + NADPH + H+ (R01899, EC 1.1.1.42). Catalysed by isocitrate dehydrogenase: icd.
  Oxalosuccinate <=> 2-Oxoglutarate. Oxalosuccinate <=> 2-Oxoglutarate + CO2 (R00268, EC 1.1.1.42). Catalysed by isocitrate dehydrogenase: icd.
  5-Oxopentanoate <=> Glutarate. 5-Oxopentanoate + NAD+ + H2O <=> Glutarate + NADH + H+ (R02401, EC 1.2.1.20). Catalysed by succinate-semialdehyde dehydrogenase / glutarate-semialdehyde dehydrogenase: gabD (wcw_1841).
  Glycine <=> L-Serine. 5,10-Methylenetetrahydrofolate + Glycine + H2O <=> Tetrahydrofolate + L-Serine (R00945, EC 2.1.2.1). Catalysed by glycine hydroxymethyltransferase: glyA (wcw_1457).
  D-Glycerate <=> 2-Phospho-D-glycerate. D-Glycerate + ATP <=> 2-Phospho-D-glycerate + ADP (R08572, EC 2.7.1.165). Catalysed by glycerate 2-kinase: glxK (wcw_0535).
  2-Phospho-D-glycerate <=> Phosphoenolpyruvate. 2-Phospho-D-glycerate <=> Phosphoenolpyruvate + H2O (R00658, EC 4.2.1.11). Catalysed by enolase 1/2/3: eno (wcw_1862).
  5-Carboxy-2-pentenoyl-CoA <=> (3S)-3-Hydroxyadipyl-CoA. 5-Carboxy-2-pentenoyl-CoA + H2O <=> (3S)-3-Hydroxyadipyl-CoA (R06942, EC 4.2.1.17). Catalysed by 3-hydroxyacyl-CoA dehydrogenase / enoyl-CoA hydratase / 3-hydroxybutyryl-CoA epimerase: fadB.
  (3S)-3-Hydroxyadipyl-CoA <=> 3-Oxoadipyl-CoA. (3S)-3-Hydroxyadipyl-CoA + NAD+ <=> 3-Oxoadipyl-CoA + NADH + H+ (R06941, EC 1.1.1.35). Catalysed by 3-hydroxyacyl-CoA dehydrogenase / enoyl-CoA hydratase / 3-hydroxybutyryl-CoA epimerase: fadB.
  3-Oxoadipyl-CoA <=> Succinyl-CoA. Succinyl-CoA + Acetyl-CoA <=> CoA + 3-Oxoadipyl-CoA (R00829, EC 2.3.1.16). Catalysed by acetyl-CoA acyltransferase: fadA.
  Acetyl phosphate <=> Acetyl-CoA. Acetyl-CoA + Orthophosphate <=> CoA + Acetyl phosphate (R00230, EC 2.3.1.8). Catalysed by phosphate acetyltransferase: wcw_0926.
  Acetate <=> Acetyl-CoA. ATP + Acetate + CoA <=> AMP + Diphosphate + Acetyl-CoA (R00235, EC 6.2.1.1). Catalysed by acetyl-CoA synthetase: acs (wcw_1064).
  10-Formyltetrahydrofolate <=> 5,10-Methenyltetrahydrofolate. 5,10-Methenyltetrahydrofolate + H2O <=> 10-Formyltetrahydrofolate + H+ (R01655, EC 3.5.4.9). Catalysed by methylenetetrahydrofolate dehydrogenase (NADP+) / methenyltetrahydrofolate cyclohydrolase: folD (wcw_1173).
  5,10-Methenyltetrahydrofolate <=> 5,10-Methylenetetrahydrofolate. 5,10-Methylenetetrahydrofolate + NADP+ <=> 5,10-Methenyltetrahydrofolate + NADPH (R01220, EC 1.5.1.5). Catalysed by methylenetetrahydrofolate dehydrogenase (NADP+) / methenyltetrahydrofolate cyclohydrolase: folD.
  (2R)-3-Sulfolactate <=> 3-Sulfopyruvate. (2R)-3-Sulfolactate + NAD+ <=> 3-Sulfopyruvate + NADH + H+ (R07136, EC 1.1.1.37). Catalysed by malate dehydrogenase: mdh.
  L-Aspartate <=> 4-Phospho-L-aspartate. ATP + L-Aspartate <=> ADP + 4-Phospho-L-aspartate (R00480, EC 2.7.2.4). Catalysed by aspartate kinase: lysC (wcw_0862).
  4-Phospho-L-aspartate <=> L-Aspartate 4-semialdehyde. L-Aspartate 4-semialdehyde + Orthophosphate + NADP+ <=> 4-Phospho-L-aspartate + NADPH + H+ (R02291, EC 1.2.1.11). Catalysed by aspartate-semialdehyde dehydrogenase: asd (wcw_0973).
  3-Oxopropanoate <=> Acetyl-CoA. 3-Oxopropanoate + CoA + NAD+ <=> Acetyl-CoA + CO2 + NADH + H+ (R00705, EC 1.2.1.18, 1.2.1.27). Catalysed by malonate-semialdehyde dehydrogenase (acetylating) / methylmalonate-semialdehyde dehydrogenase: mmsA (wcw_1923).
  3-Oxopropanoate <=> Acetyl-CoA. 3-Oxopropanoate + CoA + NADP+ <=> Acetyl-CoA + CO2 + NADPH + H+ (R00706, EC 1.2.1.18). Catalysed by malonate-semialdehyde dehydrogenase (acetylating) / methylmalonate-semialdehyde dehydrogenase: mmsA.
  Sulfite <=> Hydrogen sulfide. Hydrogen sulfide + 3 NADP+ + 3 H2O <=> Sulfite + 3 NADPH + 3 H+ (R00858, EC 1.8.1.2). Catalysed by sulfite reductase (NADPH) flavoprotein alpha-component: wcw_0319.
  Thiosulfate <=> Tetrathionate. 2 Thiosulfate + 2 Ferricytochrome c <=> Tetrathionate + 2 Ferrocytochrome c (R00029, EC 1.8.2.2). Catalysed by thiosulfate dehydrogenase: wcw_0515.
  Nitric oxide <=> Nitrous oxide. 2 Nitric oxide + 2 Ferrocytochrome c + 2 H+ <=> Nitrous oxide + 2 Ferricytochrome c + H2O (R00294, EC 1.7.2.5). Catalysed by nitric oxide reductase subunit B: norB (wcw_0480).
  (S)-Malate <=> Glyoxylate. (S)-Malate + CoA <=> Acetyl-CoA + H2O + Glyoxylate (R00472, EC 2.3.3.9). Catalysed by malate synthase: aceB (wcw_0718).
  Pyruvate <=> Phosphoenolpyruvate. ATP + Pyruvate <=> ADP + Phosphoenolpyruvate (R00200, EC 2.7.1.40). Catalysed by pyruvate kinase: pyk (wcw_1283).
  Pyruvate <=> Acetyl-CoA. Pyruvate + CoA + NAD+ <=> Acetyl-CoA + CO2 + NADH + H+ (R00209, EC 1.2.1.104). Catalysed by pyruvate dehydrogenase E1 component subunit alpha: pdhA1 (wcw_0464), pdhA2 (wcw_1203); pyruvate dehydrogenase E1 component subunit beta: pdhB1 (wcw_0465), pdhB2 (wcw_1202); dihydrolipoyl dehydrogenase: lpdA1 (wcw_0100), lpdA2 (wcw_0999); pyruvate dehydrogenase E2 component (dihydrolipoyllysine-residue acetyltransferase): pdhC1 (wcw_0466), pdhC2 (wcw_1201).
  Succinate semialdehyde <=> Succinate. Succinate semialdehyde + NAD+ + H2O <=> Succinate + NADH + H+ (R00713, EC 1.2.1.16). Catalysed by succinate-semialdehyde dehydrogenase / glutarate-semialdehyde dehydrogenase: gabD.
  Succinate semialdehyde <=> Succinate. Succinate semialdehyde + NADP+ + H2O <=> Succinate + NADPH + H+ (R00714, EC 1.2.1.16, 1.2.1.79). Catalysed by succinate-semialdehyde dehydrogenase / glutarate-semialdehyde dehydrogenase: gabD.
  Oxaloacetate <=> Phosphoenolpyruvate. GTP + Oxaloacetate <=> GDP + Phosphoenolpyruvate + CO2 (R00431, EC 4.1.1.32). Catalysed by phosphoenolpyruvate carboxykinase (GTP): pck (wcw_1593).
  Oxaloacetate <=> Phosphoenolpyruvate. ITP + Oxaloacetate <=> IDP + Phosphoenolpyruvate + CO2 (R00726, EC 4.1.1.32). Catalysed by phosphoenolpyruvate carboxykinase (GTP): pck.
  L-Glutamate <=> 2-Oxoglutarate. L-Glutamate + NAD+ + H2O <=> 2-Oxoglutarate + Ammonia + NADH + H+ (R00243, EC 1.4.1.2). Catalysed by glutamate dehydrogenase: gdhB (wcw_1635).
  2-Oxoglutarate <=> Succinyl-CoA. 2-Oxoglutarate + CoA + NAD+ <=> Succinyl-CoA + CO2 + NADH + H+ (R08549, EC 1.2.1.105). Catalysed by 2-oxoglutarate dehydrogenase E1 component: sucA (wcw_0997); dihydrolipoyl dehydrogenase: lpdA1, lpdA2; 2-oxoglutarate dehydrogenase E2 component (dihydrolipoamide succinyltransferase): sucB (wcw_0998).
  L-Glutamate <=> L-Glutamyl-tRNA(Glu). tRNA(Glu) + L-Glutamate + ATP <=> L-Glutamyl-tRNA(Glu) + Diphosphate + AMP (R05578, EC 6.1.1.17). Catalysed by glutamyl-tRNA synthetase: gltX (wcw_1685).
  L-Glutamyl-tRNA(Glu) <=> (S)-4-Amino-5-oxopentanoate. L-Glutamyl-tRNA(Glu) + NADPH + H+ <=> (S)-4-Amino-5-oxopentanoate + tRNA(Glu) + NADP+ (R04109, EC 1.2.1.70). Catalysed by glutamyl-tRNA reductase: hemA (wcw_1564).
  (S)-4-Amino-5-oxopentanoate <=> 5-Aminolevulinate. 5-Aminolevulinate <=> (S)-4-Amino-5-oxopentanoate (R02272, EC 5.4.3.8). Catalysed by glutamate-1-semialdehyde 2,1-aminomutase: hemL (wcw_1214).
  5-Aminolevulinate <=> Porphobilinogen. 2 5-Aminolevulinate <=> Porphobilinogen + 2 H2O (R00036, EC 4.2.1.24). Catalysed by porphobilinogen synthase: hemB (wcw_0038).
  Porphobilinogen <=> Hydroxymethylbilane. 4 Porphobilinogen + H2O <=> Hydroxymethylbilane + 4 Ammonia (R00084, EC 2.5.1.61). Catalysed by hydroxymethylbilane synthase: hemCD (wcw_0250).
  Isocitrate <=> Glyoxylate. Isocitrate <=> Succinate + Glyoxylate (R00479, EC 4.1.3.1). Catalysed by isocitrate/methylisocitrate lyase: aceA.
  3-Phospho-D-glycerate <=> 3-Phosphonooxypyruvate. 3-Phospho-D-glycerate + NAD+ <=> 3-Phosphonooxypyruvate + NADH + H+ (R01513, EC 1.1.1.95). Catalysed by D-3-phosphoglycerate dehydrogenase / 2-oxoglutarate reductase: serA (wcw_0057).
  D-Fructose 6-phosphate <=> D-Fructose 1,6-bisphosphate. Diphosphate + D-Fructose 6-phosphate <=> Orthophosphate + D-Fructose 1,6-bisphosphate (R00764, EC 2.7.1.90). Catalysed by diphosphate-dependent phosphofructokinase: pfkA (wcw_1081).
  D-Ribose 5-phosphate <=> 5-Phospho-alpha-D-ribose 1-diphosphate. ATP + D-Ribose 5-phosphate <=> AMP + 5-Phospho-alpha-D-ribose 1-diphosphate (R01049, EC 2.7.6.1). Catalysed by ribose-phosphate pyrophosphokinase: prsA (wcw_0814).
  L-Serine <=> 5,10-Methylenetetrahydromethanopterin. L-Serine + 5,6,7,8-Tetrahydromethanopterin <=> 5,10-Methylenetetrahydromethanopterin + Glycine + H2O (R09099, EC 2.1.2.1). Catalysed by glycine hydroxymethyltransferase: glyA.
  2-Phospho-D-glycerate <=> 3-Phospho-D-glycerate (R01518, EC 5.4.2.11). Catalysed by 2,3-bisphosphoglycerate-dependent phosphoglycerate mutase: pgmA (wcw_0297).
  alpha-D-Glucose 6-phosphate <=> beta-D-Fructose 6-phosphate (R02740, EC 5.3.1.9). Catalysed by glucose-6-phosphate isomerase: pgi.
  Coenzyme F420 <=> Coenzyme F420-3. ATP + Coenzyme F420 + L-Glutamate <=> ADP + Coenzyme F420-3 + Orthophosphate (R09401, EC 6.3.2.32). Catalysed by gamma-F420-2:alpha-L-glutamate ligase: rimK (wcw_1112).
  L-Aspartate 4-semialdehyde <=> (2S,4S)-4-Hydroxy-2,3,4,5-tetrahydrodipicolinate. L-Aspartate 4-semialdehyde + Pyruvate <=> (2S,4S)-4-Hydroxy-2,3,4,5-tetrahydrodipicolinate + H2O (R10147, EC 4.3.3.7). Catalysed by 4-hydroxy-tetrahydrodipicolinate synthase: dapA (wcw_0765).
  3-Hydroxypimeloyl-CoA <=> 3-Oxopimeloyl-CoA. 3-Hydroxypimeloyl-CoA + NAD+ <=> 3-Oxopimeloyl-CoA + NADH + H+ (R05305, EC 1.1.1.35). Catalysed by 3-hydroxyacyl-CoA dehydrogenase / enoyl-CoA hydratase / 3-hydroxybutyryl-CoA epimerase: fadB.
  3-Oxopimeloyl-CoA <=> Glutaryl-CoA. 3-Oxopimeloyl-CoA + CoA <=> Glutaryl-CoA + Acetyl-CoA (R05586, EC 2.3.1.16). Catalysed by acetyl-CoA acyltransferase: fadA.
  Ammonia <=> L-Glutamine. ATP + L-Glutamate + Ammonia <=> ADP + Orthophosphate + L-Glutamine (R00253, EC 6.3.1.2). Catalysed by glutamine synthetase: glnA (wcw_1377).
  3'-Phosphoadenylyl sulfate <=> Adenylyl sulfate. 3'-Phosphoadenylyl sulfate + H2O <=> Adenylyl sulfate + Orthophosphate (R00508, EC 3.1.3.7). Catalysed by bifunctional oligoribonuclease and PAP phosphatase NrnA: wcw_1381.
  UDP-glucose <=> UDP-glucuronate. UDP-glucose + H2O + 2 NAD+ <=> UDP-glucuronate + 2 NADH + 2 H+ (R00286, EC 1.1.1.22). Catalysed by UDPglucose 6-dehydrogenase: ugd (wcw_1168).
  O-Phospho-L-serine <=> L-Serine. O-Phospho-L-serine + H2O <=> L-Serine + Orthophosphate (R00582, EC 3.1.3.3). Catalysed by phosphoserine phosphatase: serB (wcw_0056).
  Ethanol <=> Acetaldehyde. Ethanol + NADP+ <=> Acetaldehyde + NADPH + H+ (R00746, EC 1.1.1.2). Catalysed by alcohol dehydrogenase (NADP+): adhC (wcw_0514).
  D-Fructose 1-phosphate <=> Glycerone phosphate. D-Fructose 1-phosphate <=> Glycerone phosphate + D-Glyceraldehyde (R02568, EC 4.1.2.13). Catalysed by fructose-bisphosphate aldolase, class I: fbaB.
  beta-D-Glucose <=> D-Glucono-1,5-lactone. beta-D-Glucose + NAD+ <=> D-Glucono-1,5-lactone + NADH + H+ (R01520, EC 1.1.1.47). Catalysed by glucose 1-dehydrogenase: wcw_0442.
  beta-D-Glucose <=> D-Glucono-1,5-lactone. beta-D-Glucose + NADP+ <=> D-Glucono-1,5-lactone + NADPH + H+ (R01521, EC 1.1.1.47). Catalysed by glucose 1-dehydrogenase: wcw_0442.
  beta-D-Glucose <=> beta-D-Glucose 6-phosphate. ATP + beta-D-Glucose <=> ADP + beta-D-Glucose 6-phosphate (R01600, EC 2.7.1.2). Catalysed by glucokinase: glk (wcw_0762).
  alpha-D-Glucose <=> alpha-D-Glucose 6-phosphate. ATP + alpha-D-Glucose <=> ADP + alpha-D-Glucose 6-phosphate (R01786, EC 2.7.1.2). Catalysed by glucokinase: glk.
  Benzoyl phosphate <=> Benzoate. Benzoyl phosphate + H2O <=> Benzoate + Orthophosphate (R01421, EC 3.6.1.7). Catalysed by acylphosphatase: wcw_1971.
  LL-2,6-Diaminoheptanedioate <=> meso-2,6-Diaminoheptanedioate (R02735, EC 5.1.1.7). Catalysed by diaminopimelate epimerase: dapF (wcw_1459).
  7-Methyl-3-oxo-6-octenoyl-CoA <=> 5-Methylhex-4-enoyl-CoA + Acetyl-CoA. 7-Methyl-3-oxo-6-octenoyl-CoA + CoA <=> 5-Methylhex-4-enoyl-CoA + Acetyl-CoA (R08091, EC 2.3.1.16). Catalysed by acetyl-CoA acyltransferase: fadA.
  (2E)-5-Methylhexa-2,4-dienoyl-CoA <=> 3-Hydroxy-5-methylhex-4-enoyl-CoA. (2E)-5-Methylhexa-2,4-dienoyl-CoA + H2O <=> 3-Hydroxy-5-methylhex-4-enoyl-CoA (R08093, EC 4.2.1.17). Catalysed by 3-hydroxyacyl-CoA dehydrogenase / enoyl-CoA hydratase / 3-hydroxybutyryl-CoA epimerase: fadB.
  3-Hydroxy-5-methylhex-4-enoyl-CoA <=> 5-Methyl-3-oxo-4-hexenoyl-CoA. 3-Hydroxy-5-methylhex-4-enoyl-CoA + NAD+ <=> 5-Methyl-3-oxo-4-hexenoyl-CoA + NADH + H+ (R08094, EC 1.1.1.35). Catalysed by 3-hydroxyacyl-CoA dehydrogenase / enoyl-CoA hydratase / 3-hydroxybutyryl-CoA epimerase: fadB.
  5-Methyl-3-oxo-4-hexenoyl-CoA <=> 3-Methylcrotonyl-CoA. 5-Methyl-3-oxo-4-hexenoyl-CoA + CoA <=> 3-Methylcrotonyl-CoA + Acetyl-CoA (R08095, EC 2.3.1.16). Catalysed by acetyl-CoA acyltransferase: fadA.
  O-Phospho-L-serine <=> 3-Phosphonooxypyruvate. O-Phospho-L-serine + 2-Oxoglutarate <=> 3-Phosphonooxypyruvate + L-Glutamate (R04173, EC 2.6.1.52). Catalysed by phosphoserine aminotransferase: serC (wcw_1465).
  2,3,4,5-Tetrahydrodipicolinate <=> (2S,4S)-4-Hydroxy-2,3,4,5-tetrahydrodipicolinate. 2,3,4,5-Tetrahydrodipicolinate + NAD+ + H2O <=> (2S,4S)-4-Hydroxy-2,3,4,5-tetrahydrodipicolinate + NADH + H+ (R04198, EC 1.17.1.8). Catalysed by 4-hydroxy-tetrahydrodipicolinate reductase: dapB (wcw_0766).
  2,3,4,5-Tetrahydrodipicolinate <=> (2S,4S)-4-Hydroxy-2,3,4,5-tetrahydrodipicolinate. 2,3,4,5-Tetrahydrodipicolinate + NADP+ + H2O <=> (2S,4S)-4-Hydroxy-2,3,4,5-tetrahydrodipicolinate + NADPH + H+ (R04199, EC 1.17.1.8). Catalysed by 4-hydroxy-tetrahydrodipicolinate reductase: dapB.
  Benzoylacetyl-CoA <=> Benzoyl-CoA. Benzoylacetyl-CoA + CoA <=> Benzoyl-CoA + Acetyl-CoA (R05506, EC 2.3.1.16). Catalysed by acetyl-CoA acyltransferase: fadA.
  Links (R)-(+)-Citronellal and Citronellate. (R)-(+)-Citronellal + NAD+ + H2O <=> Citronellate + NADH + H+ (R08087, EC 1.2.1.-). Catalysed by citronellol/citronellal dehydrogenase: wcw_1468.
  Links (S)-(-)-Citronellal and Citronellate. (S)-(-)-Citronellal + NAD+ + H2O <=> Citronellate + NADH + H+ (R08096, EC 1.2.1.-). Catalysed by citronellol/citronellal dehydrogenase: wcw_1468.
  Links beta-Citronellol and (R)-(+)-Citronellal. beta-Citronellol + NAD+ <=> (R)-(+)-Citronellal + NADH + H+ (R10125, EC 1.1.1.-). Catalysed by citronellol/citronellal dehydrogenase: wcw_1468.
  Links (-)-Citronellol and (S)-(-)-Citronellal. (-)-Citronellol + NAD+ <=> (S)-(-)-Citronellal + NADH + H+ (R10126, EC 1.1.1.-). Catalysed by citronellol/citronellal dehydrogenase: wcw_1468.
  3,24-Dioxocholest-4-en-26-oyl-CoA <=> 3-Oxochol-4-en-24-oyl-CoA. 3,24-Dioxocholest-4-en-26-oyl-CoA + CoA <=> 3-Oxochol-4-en-24-oyl-CoA + Propanoyl-CoA (R13467, EC 2.3.1.16). Catalysed by acetyl-CoA acyltransferase: fadA.
  3,22-Dioxochol-4-en-24-oyl-CoA <=> 3-Oxopregnene-20-carboxyl-CoA. 3,22-Dioxochol-4-en-24-oyl-CoA + CoA <=> 3-Oxopregnene-20-carboxyl-CoA + Acetyl-CoA (R13471, EC 2.3.1.16). Catalysed by acetyl-CoA acyltransferase: fadA.
  3-[(3aS,4S,5R,7aS)-5-Hydroxy-7a-methyl-1-oxooctahydro-1H-inden-4-yl]-3-oxopropanoyl-CoA <=> (3aS,4S,5R,7aS)-5-Hydroxy-7a-methyl-1-oxooctahydro-1H-indene-4-carboxyl-CoA + Acetyl-CoA. 3-[(3aS,4S,5R,7aS)-5-Hydroxy-7a-methyl-1-oxooctahydro-1H-inden-4-yl]-3-oxopropanoyl-CoA + CoA <=> (3aS,4S,5R,7aS)-5-Hydroxy-7a-methyl-1-oxooctahydro-1H-indene-4-carboxyl-CoA + Acetyl-CoA (R13479, EC 2.3.1.16). Catalysed by acetyl-CoA acyltransferase: fadA.
  9-Carboxy-6-methyl-3,7-dioxononanoyl-CoA <=> 7-Carboxy-4-methyl-5-oxoheptanoyl-CoA. 9-Carboxy-6-methyl-3,7-dioxononanoyl-CoA + CoA <=> 7-Carboxy-4-methyl-5-oxoheptanoyl-CoA + Acetyl-CoA (R13483, EC 2.3.1.16). Catalysed by acetyl-CoA acyltransferase: fadA.

Modules complete in this genome
  Pentose phosphate pathway (Pentose phosphate cycle) (M00004)
  Pentose phosphate pathway, oxidative phase, glucose-6P => ribulose-5P (M00006)
  Pentose phosphate pathway, non-oxidative phase, fructose-6P => ribose-5P (M00007)
  Methylcitrate cycle (M00982)

Related pathways
  Glycolysis / Gluconeogenesis; Citrate cycle (TCA cycle); Pentose phosphate pathway; Fructose and mannose metabolism; Ascorbate and aldarate metabolism; Purine metabolism; Glycine, serine and threonine metabolism; Lysine biosynthesis; Lysine degradation; Tyrosine metabolism; Benzoate degradation; Inositol phosphate metabolism; Pyruvate metabolism; Glyoxylate and dicarboxylate metabolism; Methane metabolism; Carbon fixation by Calvin cycle; Other carbon fixation pathways; Vitamin B6 metabolism; Nicotinate and nicotinamide metabolism; Pinene, camphor and geraniol degradation; Nitrogen metabolism; Sulfur metabolism; Caprolactam degradation; Steroid degradation
